One subsystem of Eutrema_salsugineum_SEED_model (dengxiao01/model_contorl), a genome-scale metabolic model of Eutrema salsugineum: 3 reactions and 2 genes.
The model file names no subsystems; reactions are grouped by the subsystem or pathway that their identifiers have in BiGG, VMH, KEGG or MetaCyc, so a group may be only a fragment of its pathway.

- NADPH + O2 + H+ + Nonaprenyl-4-hydroxybenzoate => H2O + NADP + 3,4-dihydroxy-5-all-trans-nonaprenylbenzoate in the mitochondria_0. RXN-9278 (EC 1.14.13.-), encoded by Thhalv10002522m.
- S-Adenosyl-L-methionine + 3,4-dihydroxy-5-all-trans-nonaprenylbenzoate <=> S-Adenosyl-homocysteine + H+ + 3-(3,7,11,15,19,23-nonamethyltetracosa-2,6,10,14,18,22-hexaenyl) -4-hydroxy-5-methoxy-benzoic acid in the mitochondria_0. 3-nonaprenyl-4,5-dihydroxybenzoate methyltransferase (EC 2.1.1.114), encoded by Thhalv10016964m.
- H+ + 3-(3,7,11,15,19,23-nonamethyltetracosa-2,6,10,14,18,22-hexaenyl) -4-hydroxy-5-methoxy-benzoic acid => CO2 + 2-methoxy-6-(all-trans-nonaprenyl)phenol in the mitochondria_0. RXN-9284 (EC 4.1.1.-), encoded by unknown gene.

Subsystem: ubiquinol-9 biosynthesis (eukaryotic)